AGORA2 Actinobacillus pleuropneumoniae serovar 1 str 4074: Others
Organism: Actinobacillus pleuropneumoniae serovar 1 str 4074
3 reactions and 5 genes.

1. NADPH protein-disulfide oxidoreductase (PRODTHLOX)
   Nicotinamide adenine dinucleotide phosphate + Protein dithiol ⇌ proton + Nicotinamide adenine dinucleotide phosphate - reduced + Protein disulfide  (cytosol)
   Genes: APPSER1_RS07310

2. triphosphoribosyl-dephospho-CoA synthase (TPRDPCOAS)
   ATP + Dephospho-CoA + proton ⇌ Adenine + 2-(5-triphosphoribosyl)-3-dephospho-CoA  (cytosol)
   Genes: upp [WP_005596420.1] or APPSER1_RS02105 or APPSER1_RS02120

3. Peptide-methionine thioredoxin-disulfide S-oxidoreductase (TRDOXOX)
   Water + Peptide-L-methionine + Oxidized thioredoxin ⇌ Peptide-L-methionine (R)-S-oxide + Reduced thioredoxin  (cytosol)
   Genes: APPSER1_RS02300